UDP-N-acetyl-D-galactosamine biosynthesis II in Coprococcus eutactus ATCC 27759
Subsystem of Generated by homology with MetaCyc database (JunGeng/Microbiota-D3), a genome-scale metabolic model of Coprococcus eutactus ATCC 27759. It holds 4 reactions and 6 genes.

1. glucokinase;alpha-D-glucopyranose 6-kinase;ATP:D-glucose 6-phosphotransferase;hexokinase, EC 2.7.1.1, 2.7.1.2
   ATP + D-Glucose -> ADP + D-glucose-6-phosphate + H+  (system)
   Genes: NQ536_RS05435 or NQ536_RS03585
   Rhea 17825; KEGG R01786, R00299

2. phosphohexose isomerase;phosphoglucose isomerase;glucose-6-phosphate isomerase;Glucose-6-phosphate isomerase;glucose 6-phosphate isomerase, EC 5.3.1.9
   D-glucose-6-phosphate <-> beta-D-fructofuranose 6-phosphate  (system)
   Genes: NQ536_RS00495
   Rhea 11819; KEGG R00771

3. UDP-N-acetylglucosamine pyrophosphorylase;N-acetylglucosamine-1-phosphate uridylyltransferase;N-acetylglucosamine-1-phosphate uridyltransferase;UDP-N-acetylglucosamine diphosphorylase, EC 2.7.7.23
   N-acetyl-alpha-D-glucosamine 1-phosphate + H+ + UTP -> diphosphate + UDP-N-acetyl-alpha-D-glucosamine  (system)
   Genes: NQ536_RS03985 or NQ536_RS11520
   Rhea 13510; KEGG R00416

4. UDP-N-acetylglucosamine C4-epimerase;UDP-N-acetylgalactosamine 4-epimerase;UDP-N-acetylglucosamine 4-epimerase;UDP-N-acetylglucosamine 4'-epimerase;UDP-N-acetyl-glucosamine 4-epimerase, EC 5.1.3.7
   UDP-N-acetyl-alpha-D-glucosamine <-> UDP-N-acetyl-alpha-D-galactosamine  (system)
   Genes: galE
   Rhea 20520; KEGG R00418

Genes: NQ536_RS05435, NQ536_RS03585, galE, NQ536_RS00495, NQ536_RS03985, NQ536_RS11520